AGORA2 Bacteroides dorei ERR2230082, a genome-scale metabolic model of Bacteroides dorei ERR2230082: subsystems with one or two reactions

Aminobenzoate degradation
- 4-nitrophenyl phosphate(2-) + H2O → H+ + phosphate + 4-Hydroxynitrobenzene, p-Nitrophenol in the cytosol. 4-Nitrophenyl phosphate phosphohydrolase (EC 3.1.3.1, 3.1.3.2, 3.1.3.41), encoded by ERR2230082.contigs.RAST.CDS.1288 or ERR2230082.contigs.RAST.CDS.3121.
- Benzamide + H2O → benzoate + Ammonium in the cytosol. Acylamide aminohydrolase (EC 3.5.1.4), encoded by ERR2230082.contigs.RAST.CDS.1707 or ERR2230082.contigs.RAST.CDS.4576.

Butanoate metabolism
- (R)-Acetoin + CoA + NAD+ ⇌ Acetaldehyde + Acetyl-CoA + H+ + NADH in the cytosol. acetoin dehydrogenase complex (EC 2.3.1.190), encoded by ERR2230082.contigs.RAST.CDS.360 and ERR2230082.contigs.RAST.CDS.358 and ERR2230082.contigs.RAST.CDS.357 and ERR2230082.contigs.RAST.CDS.357.
- ATP + Butyrate ⇌ ADP + Butanoyl phosphate in the cytosol. Butyrate kinase, reversible (EC 2.7.2.7), encoded by ERR2230082.contigs.RAST.CDS.2460.

Phosphonate and phosphinate metabolism
- (2-Aminoethyl)phosphonate + Pyruvate → L-alanine + Phosphonoacetaldehyde in the cytosol. 2 aminoethylphosphonate pyruvate transaminase (EC 2.6.1.37), encoded by ERR2230082.contigs.RAST.CDS.4368.

Beta-alanine metabolism
- L-aspartate + H+ → beta-alanine + CO2 in the cytosol. Aspartate 1-Decarboxylase (EC 4.1.1.11, 4.1.1.15), encoded by ERR2230082.contigs.RAST.CDS.605.

Transport, extracellular
- Benzamide [extracellular space] ⇌ Benzamide [periplasm]. Benzamide diffusion extracellular to periplasm, no gene assigned.

Benzoate degradation
- 2-Carboxy-2,5-dihydro-5-oxofuran-2-acetate + H+ → 5-Oxo-4,5-dihydrofuran-2-acetate + CO2 in the cytosol. 4-carboxymuconolactone decarboxylase (EC 4.1.1.44), encoded by ERR2230082.contigs.RAST.CDS.586 or ERR2230082.contigs.RAST.CDS.1384 or ERR2230082.contigs.RAST.CDS.412 or ERR2230082.contigs.RAST.CDS.4162.

Others
- NG,NG-Dimethyl-L-arginine + H2O ⇌ L-citrulline + Dimethylamine in the cytosol. NG,NG-Dimethyl-L-arginine dimethylamidohydrolase (EC 3.5.3.18), encoded by ERR2230082.contigs.RAST.CDS.4622.
- NADP+ + Protein dithiol ⇌ H+ + NADPH + Protein disulfide in the cytosol. NADPH protein-disulfide oxidoreductase, encoded by ERR2230082.contigs.RAST.CDS.4754.

Nucleotide sugar metabolism
- dTTP + D-Glucose 1-phosphate + H+ → dTDP-glucose(2-) + Diphosphate in the cytosol. Glucose-1-Phosphate Thymidylyltransferase (EC 2.7.7.24), encoded by ERR2230082.contigs.RAST.CDS.865 or ERR2230082.contigs.RAST.CDS.3013.
- dTDP-glucose(2-) → dTDP-4-dehydro-6-deoxy-alpha-D-glucose(2-) + H2O in the cytosol. DTDPglucose 4, 6-Dehydratase (EC 4.2.1.46), encoded by ERR2230082.contigs.RAST.CDS.3016 or ERR2230082.contigs.RAST.CDS.2782.

tRNA Charging
- ATP + L-glutamate + tRNA (Glu) → AMP + L-Glutamyl-tRNA(Glu) + Diphosphate in the cytosol. Glutamyl-tRNA synthetase (EC 6.1.1.17), encoded by ERR2230082.contigs.RAST.CDS.1268.

Tetrahydrobiopterin metabolism
- GTP + H2O → 7,8-dihydroneopterin 3-triphosphate(4-) + Formate + H+ in the cytosol. GTP Cyclohydrolase I (EC 3.5.4.16), encoded by ERR2230082.contigs.RAST.CDS.1154.

Miscellaneous
- CO2 + H2O ⇌ H+ + Bicarbonate in the cytosol. Carboxylic Acid Dissociation (EC 4.2.1.1), encoded by ERR2230082.contigs.RAST.CDS.4203.

Drug metabolism
- ATP [cytosol] + H2O [cytosol] + potassium [periplasm] → ADP [cytosol] + H+ [periplasm] + potassium [cytosol] + phosphate [cytosol]. H+/K+ Gastric/Non-Gastric P-ATPase And ABC ATPase, periplasmatic (EC 3.6.3.10, 3.6.3.12), no gene assigned.

Aminophosphonate metabolism
- H2O + Phosphonoacetaldehyde → Acetaldehyde + phosphate in the cytosol. phosphonoacetaldehyde hydrolase (EC 3.11.1.1), encoded by ERR2230082.contigs.RAST.CDS.4369.

Oxidative phosphorylation
- H2O + Diphosphate → H+ + 2 phosphate in the cytosol. Inorganic Diphosphatase (EC 3.6.1.1), no gene assigned.
- H2O + triphosphate(5-) → H+ + phosphate + Diphosphate in the cytosol. Inorganic Triphosphatase (EC 3.6.1.25), no gene assigned.

Lipoate metabolism
- ATP + Lipoate ⇌ lipoyl-AMP(1-) + Diphosphate in the cytosol. RE1944 (EC 2.3.1.65), encoded by ERR2230082.contigs.RAST.CDS.359.

Sulfur metabolism
- ATP + GTP + H2O + sulfate → 5-adenylyl sulfate(2-) + GDP + phosphate + Diphosphate in the cytosol. Sulfate adenyltransferase (EC 2.7.7.4), encoded by ERR2230082.contigs.RAST.CDS.146 and ERR2230082.contigs.RAST.CDS.147.
- H+ + NADPH + Oxidized thioredoxin ⇌ NADP+ + Reduced thioredoxin in the cytosol. Thioredoxin reductase (EC 1.8.1.9), encoded by ERR2230082.contigs.RAST.CDS.1618.

ROS detoxification
- 2 H+ + 2 superoxide → Hydrogen peroxide + O2 in the cytosol. Superoxide Dismutase (EC 1.15.1.1), encoded by ERR2230082.contigs.RAST.CDS.1325.
- Hydrogen peroxide + Reduced thioredoxin → 2 H2O + Oxidized thioredoxin in the cytosol. hydrogen peroxide reductase (thioredoxin) (EC 1.11.1.7), encoded by ERR2230082.contigs.RAST.CDS.1703 or ERR2230082.contigs.RAST.CDS.3308 or ERR2230082.contigs.RAST.CDS.3360 or ERR2230082.contigs.RAST.CDS.142 or ERR2230082.contigs.RAST.CDS.2471.

Bile acid synthesis
- ATP + Ammonium + Xanthosine 5-phosphate → AMP + GMP + 2 H+ + Diphosphate in the cytosol. Xanthosine-5-Phosphate:Ammonia Ligase (AMP-Forming) (EC 6.3.4.1), no gene assigned.